AGORA2 Streptococcus mutans TCI 196: Valine, leucine, and isoleucine metabolism
Organism: Streptococcus mutans TCI 196
25 reactions and 22 genes.

- (R)-2,3-Dihydroxy-3-methylpentanoate + NADP+ <-> (R)-3-Hydroxy-3-methyl-2-oxopentanoate + H+ + NADPH in the cytosol. (R)-2,3-Dihydroxy-3-methylpentanoate:NADP+ oxidoreductase (EC 1.1.1.86), encoded by (WP_019313491.1 or K9M_RS0100925) or (K9M_RS0100925 or WP_019313491.1).
- (S)-2-Aceto-2-hydroxybutanoate <-> (R)-3-Hydroxy-3-methyl-2-oxopentanoate in the cytosol. (S)-2-Aceto-2-hydroxybutanoate isomerase (EC 1.1.1.86, 5.4.99.3), encoded by (WP_019313491.1 or K9M_RS0100925) or (K9M_RS0100925 or WP_019313491.1).
- 2 isobutyryl-CoA(4-) + O2 -> 2 2-Methylprop-2-enoyl-CoA + 2 H2O in the cytosol. acyl-CoA dehydrogenase (Isobutiryl-CoA) (EC 1.3.8.1), encoded by K9M_RS0104285.
- (R)-2,3-Dihydroxy-3-methylbutanoate -> 3-methyl-2-oxobutanoate + H2O in the cytosol. dihydroxy-acid dehydratase (2,3-dihydroxy-3-methylbutanoate) (EC 4.2.1.9), encoded by K9M_RS0109430 or ilvD.
- 3-Carboxy-3-hydroxy-4-methylpentanoate + CoA + H+ <-> 3-methyl-2-oxobutanoate + Acetyl-CoA + H2O in the cytosol. 3-methyl-2-oxobutanoate synthase (EC 2.3.3.13, 4.1.3.12), encoded by K9M_RS0106135 or I6L88_RS02730.
- 2-Oxoglutarate + L-valine <-> 3-methyl-2-oxobutanoate + L-glutamate in the cytosol. Valine Transaminase (EC 2.6.1.42, 2.6.1.6), encoded by K9M_RS0105375.
- 2-Oxoglutarate + L-isoleucine <-> 3-methyl-2-oxopentanoate + L-glutamate in the cytosol. Isoleucine Transaminase (EC 2.6.1.42), encoded by K9M_RS0105375.
- 3-methyl-2-oxopentanoate + CoA + NAD+ -> 2-methylbutanoyl-CoA(4-) + CO2 + NADH in the cytosol. 2-oxoisovalerate dehydrogenase (acylating; 3-methyl-2-oxopentanoate) (EC 1.2.1.25), no gene assigned.
- 2 2-methylbutanoyl-CoA(4-) + O2 -> 2 2-methylcrotonoyl-CoA(4-) + 2 H2O in the cytosol. (S)-2-methylbutanoyl-CoA:oxygen 2,3-oxidoreductase (EC 1.3.8.1), encoded by K9M_RS0104285.
- 2-Oxoglutarate + L-leucine <-> 4-methyl-2-oxopentanoate + L-glutamate in the cytosol. Leucine Transaminase (EC 2.6.1.42, 2.6.1.6, 2.6.1.67), encoded by K9M_RS0105375.
- 4-methyl-2-oxopentanoate + CoA + NAD+ <-> CO2 + Isovaleryl-CoA + NADH in the cytosol. 2-oxoisovalerate dehydrogenase (acylating; 4-methyl-2-oxopentaoate) (EC 1.2.1.25), no gene assigned.
- (R)-2,3-Dihydroxy-3-methylpentanoate -> 3-methyl-2-oxopentanoate + H2O in the cytosol. Dihydroxy-acid dehydratase (2,3-dihydroxy-3-methylpentanoate) (EC 4.2.1.9), encoded by ilvD or K9M_RS0109430.
- D-erythro-3-Methylmalate + NAD+ -> 2-Oxobutanoate + CO2 + NADH in the cytosol. (2R,3S)-3-methylmalate:NAD+ oxidoreductase, encoded by WP_002266520.1 or K9M_RS0106130.
- 2-Oxobutanoate + Hydroxy ethyl Thiamin diphosphate <-> (S)-2-Aceto-2-hydroxybutanoate + Thiamine diphosphate in the cytosol. (S)-2-Aceto-2-hydroxybutanoate pyruvate-lyase (carboxylating) (EC 2.2.1.6), encoded by ((K9M_RS0100920 or ilvN) and K9M_RS0100915) or (WP_025990647.1 or I6L88_RS07820).
- H+ + Pyruvate + Thiamine diphosphate -> CO2 + Hydroxy ethyl Thiamin diphosphate in the cytosol. pyruvatethiamin diphosphate acetaldehydetransferase (EC 2.2.1.6), encoded by (K9M_RS0100915 and (K9M_RS0100920 or ilvN)) or K9M_RS0106450 or (K9M_RS0106320 and K9M_RS0106325) or (I6L88_RS07820 or WP_025990647.1).
- (S)-2-Acetolactate + Thiamine diphosphate <-> Hydroxy ethyl Thiamin diphosphate + Pyruvate in the cytosol. 2-Acetolactate pyruvate-lyase (carboxylating) (EC 2.2.1.6), encoded by (K9M_RS0100915 and (ilvN or K9M_RS0100920)) or K9M_RS0106450 or (I6L88_RS07820 or WP_025990647.1).
- H+ + 2 Pyruvate -> (S)-2-Acetolactate + CO2 in the cytosol. acetolactate synthase (EC 2.2.1.6), encoded by I6L88_RS07820 or WP_025990647.1.
- (S)-2-Acetolactate <-> 2-Oxo-3-hydroxyisovalerate in the cytosol. (S)-2-Acetolactate isomerase (EC 5.4.99.3, 1.1.1.86), encoded by WP_019313491.1 or K9M_RS0100925.
- (R)-2,3-Dihydroxy-3-methylbutanoate + NADP+ <-> 2-Oxo-3-hydroxyisovalerate + H+ + NADPH in the cytosol. ketol-acid reductoisomerase (2,3-dihydroxy-3-methylbutanoate) (EC 1.1.1.86), encoded by (WP_019313491.1 or K9M_RS0100925) or (K9M_RS0100925 or WP_019313491.1).
- (R)-2,3-Dihydroxy-3-methylbutanoate + NADP+ <-> (S)-2-Acetolactate + H+ + NADPH in the cytosol. ketol-acid reductoisomerase (2,3-dihydroxy-3-methylbutanoate) (EC 1.1.1.86), encoded by (WP_019313491.1 or K9M_RS0100925) or (K9M_RS0100925 or WP_019313491.1).
- S-Acetyldihydrolipoamide + Thiamine diphosphate -> Hydroxy ethyl Thiamin diphosphate + lipoamide in the cytosol. Lipoamide synthase (EC 1.2.4.1), encoded by K9M_RS0106320 and K9M_RS0106325.
- 3-Carboxy-2-hydroxy-4-methylpentanoate + NAD+ <-> 3-Carboxy-4-methyl-2-oxopentanoate + H+ + NADH in the cytosol. 3-isopropylmalate dehydrogenase (EC 1.1.1.85), encoded by (WP_002266520.1 or K9M_RS0106130) or (WP_002266520.1 or K9M_RS0106130).
- 3-Carboxy-4-methyl-2-oxopentanoate + H+ -> 4-methyl-2-oxopentanoate + CO2 in the cytosol. 2-Oxo-4-methyl-3-carboxypentanoate decarboxylation (EC 1.1.1.85), encoded by K9M_RS0106130 or WP_002266520.1.
- 3-Carboxy-2-hydroxy-4-methylpentanoate <-> 2-Isopropylmaleate + H2O in the cytosol. 3-isopropylmalate dehydratase (EC 4.2.1.33), encoded by (K9M_RS0106120 or leuD) or (leuC or K9M_RS0106125) or ((leuD or K9M_RS0106120) and (leuC or K9M_RS0106125)).
- 2-Isopropylmaleate + H2O <-> 3-Carboxy-3-hydroxy-4-methylpentanoate in the cytosol. 2-isopropylmalate hydratase (EC 4.2.1.33), encoded by (leuD or K9M_RS0106120) or (leuC or K9M_RS0106125) or ((leuC or K9M_RS0106125) and (K9M_RS0106120 or leuD)).

Genes: WP_019313491.1, K9M_RS0100925, K9M_RS0106135, I6L88_RS02730, K9M_RS0100920, ilvN, K9M_RS0100915, WP_025990647.1, I6L88_RS07820, K9M_RS0106450, K9M_RS0106320, K9M_RS0106325, K9M_RS0104285, K9M_RS0109430, ilvD, K9M_RS0105375, WP_002266520.1, K9M_RS0106130, K9M_RS0106120, leuD, leuC, K9M_RS0106125